Transport, extracellular in Mus musculus (part 9 of 36)
Subsystem of Mus musculus (SchroederLabWSU/ecMMU1868-TPS), a genome-scale metabolic model of Mus musculus. It holds 6163 reactions and 291 genes.

1208. Na+/glutamate symport
   L-Glutamate [extracellular] + Sodium [extracellular] + 7.00391 prot_Q9DCP2 [cytoplasm] => L-Glutamate [cytoplasm] + Sodium [cytoplasm]
   Genes: Slc38a3

1209. L-glutamate secretion via secretory vesicle (ATP driven), EC 3.6.3.21
   ATP [cytoplasm] + L-Glutamate [cytoplasm] + H2O [cytoplasm] + 0.330047 prot_Q3UE85 [cytoplasm] => ADP [cytoplasm] + L-Glutamate [extracellular] + H+ [cytoplasm] + Orthophosphate [cytoplasm]
   Genes: Slc17a8

1210. Glutamate transport via Na, H symport and K antiport
   L-Glutamate [extracellular] + H+ [extracellular] + Potassium [cytoplasm] + 3 Sodium [extracellular] + 1.16253 prot_Q6P1Z8 [cytoplasm] => L-Glutamate [cytoplasm] + H+ [cytoplasm] + Potassium [extracellular] + 3 Sodium [cytoplasm]
   Genes: Slc1a1

1211. L-glutamate secretion via secretory vesicle (ATP driven), EC 3.6.3.21
   ATP [cytoplasm] + L-Glutamate [cytoplasm] + H2O [cytoplasm] + 284.742 prot_Q8JZR7 [cytoplasm] => ADP [cytoplasm] + L-Glutamate [extracellular] + H+ [cytoplasm] + Orthophosphate [cytoplasm]
   Genes: Slc17a7

1212. Glutamate transport via Na, H symport and K antiport
   L-Glutamate [extracellular] + H+ [extracellular] + Potassium [cytoplasm] + 3 Sodium [extracellular] + 1.18991 prot_D3YY51 [cytoplasm] => L-Glutamate [cytoplasm] + H+ [cytoplasm] + Potassium [extracellular] + 3 Sodium [cytoplasm]
   Genes: Slc1a3

1213. Orotate-Glutamate Antiport
   L-Glutamate [cytoplasm] + Orotate [extracellular] + 0.106023 prot_A0A3B2WD85 [cytoplasm] => L-Glutamate [extracellular] + Orotate [cytoplasm]
   Genes: Slc22a7

1214. Glutamate transport via Na, H symport and K antiport
   L-Glutamate [extracellular] + H+ [extracellular] + Potassium [cytoplasm] + 3 Sodium [extracellular] + 29.2207 prot_A2APL5 [cytoplasm] => L-Glutamate [cytoplasm] + H+ [cytoplasm] + Potassium [extracellular] + 3 Sodium [cytoplasm]
   Genes: Slc1a2

1215. Na+/K+ Exchanging ATPase, EC 3.6.3.9
   ATP [cytoplasm] + H2O [cytoplasm] + Potassium [extracellular] + Sodium [cytoplasm] + 1.5419 prot_Q99ME6 [cytoplasm] + 4.27875 prot_Q9WV27 [cytoplasm] => ADP [cytoplasm] + H+ [cytoplasm] + Potassium [cytoplasm] + Sodium [extracellular] + Orthophosphate [cytoplasm]
   Genes: Atp1a4 and Atp1b4

1216. Glutamate transport via Na, H symport and K antiport
   L-Glutamate [extracellular] + H+ [extracellular] + Potassium [cytoplasm] + 3 Sodium [extracellular] + 2.65413 prot_Q7TQH6 [cytoplasm] => L-Glutamate [cytoplasm] + H+ [cytoplasm] + Potassium [extracellular] + 3 Sodium [cytoplasm]
   Genes: Slc1a7

1217. Na+/K+ Exchanging ATPase, EC 3.6.3.9
   ATP [cytoplasm] + H2O [cytoplasm] + Potassium [extracellular] + Sodium [cytoplasm] + 0.642991 prot_B0LAB6 [cytoplasm] + 19.0354 prot_D3YYN7 [cytoplasm] => ADP [cytoplasm] + H+ [cytoplasm] + Potassium [cytoplasm] + Sodium [extracellular] + Orthophosphate [cytoplasm]
   Genes: Atp1b1 and Atp1a2

1218. Potassium transport via uniport (facilitated diffusion)
   Potassium [cytoplasm] + 1.44129 prot_P97794 [cytoplasm] + 1.67419 prot_Q8BIU4 [cytoplasm] => Potassium [extracellular]
   Genes: Kcnj8 and Abcc8

1219. Na+/K+ Exchanging ATPase, EC 3.6.3.9
   ATP [cytoplasm] + H2O [cytoplasm] + Potassium [extracellular] + Sodium [cytoplasm] + 11.1436 prot_D3YYN7 [cytoplasm] + 4.45385 prot_Q99ME6 [cytoplasm] => ADP [cytoplasm] + H+ [cytoplasm] + Potassium [cytoplasm] + Sodium [extracellular] + Orthophosphate [cytoplasm]
   Genes: Atp1a2 and Atp1b4

1220. Potassium transport via uniport (facilitated diffusion)
   Potassium [cytoplasm] + 5.19094 prot_E9PUE8 [cytoplasm] + 1.44129 prot_P97794 [cytoplasm] => Potassium [extracellular]
   Genes: Kcnj8 and Abcc9

1221. Na+/K+ Exchanging ATPase, EC 3.6.3.9
   ATP [cytoplasm] + H2O [cytoplasm] + Potassium [extracellular] + Sodium [cytoplasm] + 0.604574 prot_P97370 [cytoplasm] + 2.14963 prot_Q3TXF9 [cytoplasm] => ADP [cytoplasm] + H+ [cytoplasm] + Potassium [cytoplasm] + Sodium [extracellular] + Orthophosphate [cytoplasm]
   Genes: Atp1b3 and Atp1a1

1222. Potassium transport via uniport (facilitated diffusion)
   Potassium [cytoplasm] + 0.841225 prot_A0A1C7CYV4 [cytoplasm] + 1.67419 prot_Q8BIU4 [cytoplasm] => Potassium [extracellular]
   Genes: Kcnj11 and Abcc8

1223. Na+/K+ Exchanging ATPase, EC 3.6.3.9
   ATP [cytoplasm] + H2O [cytoplasm] + Potassium [extracellular] + Sodium [cytoplasm] + 0.130314 prot_B0LAB6 [cytoplasm] + 4.27875 prot_Q9WV27 [cytoplasm] => ADP [cytoplasm] + H+ [cytoplasm] + Potassium [cytoplasm] + Sodium [extracellular] + Orthophosphate [cytoplasm]
   Genes: Atp1b1 and Atp1a4

1224. Potassium transport via uniport (facilitated diffusion)
   Potassium [cytoplasm] + 0.841225 prot_A0A1C7CYV4 [cytoplasm] + 5.19094 prot_E9PUE8 [cytoplasm] => Potassium [extracellular]
   Genes: Kcnj11 and Abcc9

1225. Na+/K+ Exchanging ATPase, EC 3.6.3.9
   ATP [cytoplasm] + H2O [cytoplasm] + Potassium [extracellular] + Sodium [cytoplasm] + 0.278206 prot_I7HIF3 [cytoplasm] + 0.579585 prot_Q8CGD9 [cytoplasm] => ADP [cytoplasm] + H+ [cytoplasm] + Potassium [cytoplasm] + Sodium [extracellular] + Orthophosphate [cytoplasm]
   Genes: Atp1b2 and Atp1a3

1226. Potassium transport out via proton antiport
   H+ [extracellular] + Potassium [cytoplasm] => H+ [cytoplasm] + Potassium [extracellular]

1227. Na+/K+ Exchanging ATPase, EC 3.6.3.9
   ATP [cytoplasm] + H2O [cytoplasm] + Potassium [extracellular] + Sodium [cytoplasm] + 0.278206 prot_I7HIF3 [cytoplasm] + 2.02634 prot_Q3TXF9 [cytoplasm] => ADP [cytoplasm] + H+ [cytoplasm] + Potassium [cytoplasm] + Sodium [extracellular] + Orthophosphate [cytoplasm]
   Genes: Atp1b2 and Atp1a1

1228. Na+/Ca2+-K+ exchange (reversible)
   Calcium [cytoplasm] + Potassium [cytoplasm] + 4 Sodium [extracellular] + 29.3696 prot_Q91WD8 [cytoplasm] => Calcium [extracellular] + Potassium [extracellular] + 4 Sodium [cytoplasm]
   Genes: Slc24a1

1229. Na+/K+ Exchanging ATPase, EC 3.6.3.9
   ATP [cytoplasm] + H2O [cytoplasm] + Potassium [extracellular] + Sodium [cytoplasm] + 1.85781 prot_D3YYN7 [cytoplasm] + 0.278206 prot_I7HIF3 [cytoplasm] => ADP [cytoplasm] + H+ [cytoplasm] + Potassium [cytoplasm] + Sodium [extracellular] + Orthophosphate [cytoplasm]
   Genes: Atp1b2 and Atp1a2

1230. Na+/Ca2+-K+ exchange (reversible)
   Calcium [cytoplasm] + Potassium [cytoplasm] + 4 Sodium [extracellular] + 4.70746 prot_Q3UWW4 [cytoplasm] => Calcium [extracellular] + Potassium [extracellular] + 4 Sodium [cytoplasm]
   Genes: Slc24a2

1231. Na+/K+ Exchanging ATPase, EC 3.6.3.9
   ATP [cytoplasm] + H2O [cytoplasm] + Potassium [extracellular] + Sodium [cytoplasm] + 0.390418 prot_B0LAB6 [cytoplasm] + 12.6066 prot_Q3TXF9 [cytoplasm] => ADP [cytoplasm] + H+ [cytoplasm] + Potassium [cytoplasm] + Sodium [extracellular] + Orthophosphate [cytoplasm]
   Genes: Atp1b1 and Atp1a1

1232. SRTNt6 LPAREN 2 RPAREN r
   2 Potassium [cytoplasm] + 2 Sodium [extracellular] + 15.7844 prot_Q5UBE7 [cytoplasm] + Serotonin [extracellular] => 2 Potassium [extracellular] + 2 Sodium [cytoplasm] + Serotonin [cytoplasm]
   Genes: Slc6a4

1233. Na+/K+ Exchanging ATPase, EC 3.6.3.9
   ATP [cytoplasm] + H2O [cytoplasm] + Potassium [extracellular] + Sodium [cytoplasm] + 12.1545 prot_Q3TXF9 [cytoplasm] + 4.45385 prot_Q99ME6 [cytoplasm] => ADP [cytoplasm] + H+ [cytoplasm] + Potassium [cytoplasm] + Sodium [extracellular] + Orthophosphate [cytoplasm]
   Genes: Atp1b4 and Atp1a1

1234. SRTNt6 LPAREN 2 RPAREN r (reversible)
   2 Potassium [extracellular] + 2 Sodium [cytoplasm] + 15.7844 prot_Q5UBE7 [cytoplasm] + Serotonin [cytoplasm] => 2 Potassium [cytoplasm] + 2 Sodium [extracellular] + Serotonin [extracellular]
   Genes: Slc6a4

1235. HMR 9612
   Sodium [extracellular] + Serotonin [extracellular] => Sodium [cytoplasm] + Serotonin [cytoplasm]

1236. Serotonin Transport by Ent4 (reversible)
   H+ [cytoplasm] + 31.7814 prot_Q8R139 [cytoplasm] + Serotonin [cytoplasm] => H+ [extracellular] + Serotonin [extracellular]
   Genes: Slc29a4

1237. Serotonin Transport by Ent4
   H+ [extracellular] + 31.7814 prot_Q8R139 [cytoplasm] + Serotonin [extracellular] => H+ [cytoplasm] + Serotonin [cytoplasm]
   Genes: Slc29a4

1238. Serotonin uniport (reversible)
   92.3611 prot_A0A3B2WB35 [cytoplasm] + Serotonin [cytoplasm] => Serotonin [extracellular]
   Genes: Slc22a1

1239. Serotonin uniport
   92.3611 prot_A0A3B2WB35 [cytoplasm] + Serotonin [extracellular] => Serotonin [cytoplasm]
   Genes: Slc22a1

1240. Serotonin uniport (reversible)
   13.0859 prot_O70577 [cytoplasm] + Serotonin [cytoplasm] => Serotonin [extracellular]
   Genes: Slc22a2

1241. Serotonin uniport
   13.0859 prot_O70577 [cytoplasm] + Serotonin [extracellular] => Serotonin [cytoplasm]
   Genes: Slc22a2

1242. Resistance-Nodulation-Cell Division (RND) TCDB:2.A.60.1.14 (reversible)
   Reduced Glutathione [extracellular] + Bicarbonate [extracellular] + 4.25662 prot_Q99K89 [cytoplasm] + Serotonin [cytoplasm] => Reduced Glutathione [cytoplasm] + Bicarbonate [cytoplasm] + Serotonin [extracellular]
   Genes: Slco1a5

1243. Resistance-Nodulation-Cell Division (RND) TCDB:2.A.60.1.14
   Reduced Glutathione [cytoplasm] + Bicarbonate [cytoplasm] + 4.25662 prot_Q99K89 [cytoplasm] + Taurocholic acid [extracellular] => Reduced Glutathione [extracellular] + Bicarbonate [extracellular] + Taurocholic acid [cytoplasm]
   Genes: Slco1a5

1244. Resistance-Nodulation-Cell Division (RND) TCDB:2.A.60.1.14 (reversible)
   Taurolithocholate [cytoplasm] + Reduced Glutathione [extracellular] + Bicarbonate [extracellular] + 4.25662 prot_Q99K89 [cytoplasm] => Taurolithocholate [extracellular] + Reduced Glutathione [cytoplasm] + Bicarbonate [cytoplasm]
   Genes: Slco1a5

1245. Glycoside-Pentoside-Hexuronide (GPH):Cation Symporter TCDB:2.A.28.1.1
   Taurolithocholate [extracellular] + 2 Sodium [extracellular] + 609.469 prot_A0A8V5KH54 [cytoplasm] => Taurolithocholate [cytoplasm] + 2 Sodium [cytoplasm]
   Genes: Slc10a1

1246. Resistance-Nodulation-Cell Division (RND) TCDB:2.A.60.1.14
   Taurolithocholate [extracellular] + Reduced Glutathione [cytoplasm] + Bicarbonate [cytoplasm] + 4.25662 prot_Q99K89 [cytoplasm] => Taurolithocholate [cytoplasm] + Reduced Glutathione [extracellular] + Bicarbonate [extracellular]
   Genes: Slco1a5

1247. Resistance-Nodulation-Cell Division (RND) TCDB:2.A.60.1.14 (reversible)
   Glycolithocholate [cytoplasm] + Reduced Glutathione [extracellular] + Bicarbonate [extracellular] + 4.25662 prot_Q99K89 [cytoplasm] => Glycolithocholate [extracellular] + Reduced Glutathione [cytoplasm] + Bicarbonate [cytoplasm]
   Genes: Slco1a5

1248. Glycoside-Pentoside-Hexuronide (GPH):Cation Symporter TCDB:2.A.28.1.1
   Glycolithocholate [extracellular] + 2 Sodium [extracellular] + 873.023 prot_A0A8V5KH54 [cytoplasm] => Glycolithocholate [cytoplasm] + 2 Sodium [cytoplasm]
   Genes: Slc10a1

1249. Resistance-Nodulation-Cell Division (RND) TCDB:2.A.60.1.14
   Glycolithocholate [extracellular] + Reduced Glutathione [cytoplasm] + Bicarbonate [cytoplasm] + 4.25662 prot_Q99K89 [cytoplasm] => Glycolithocholate [cytoplasm] + Reduced Glutathione [extracellular] + Bicarbonate [extracellular]
   Genes: Slco1a5

1250. Resistance-Nodulation-Cell Division (RND) TCDB:2.A.60.1.14 (reversible)
   Sulfoglycolithocholate [cytoplasm] + Reduced Glutathione [extracellular] + Bicarbonate [extracellular] + 4.25662 prot_Q99K89 [cytoplasm] => Sulfoglycolithocholate [extracellular] + Reduced Glutathione [cytoplasm] + Bicarbonate [cytoplasm]
   Genes: Slco1a5

1251. Resistance-Nodulation-Cell Division (RND) TCDB:2.A.60.1.14
   Sulfoglycolithocholate [extracellular] + Reduced Glutathione [cytoplasm] + Bicarbonate [cytoplasm] + 4.25662 prot_Q99K89 [cytoplasm] => Sulfoglycolithocholate [cytoplasm] + Reduced Glutathione [extracellular] + Bicarbonate [extracellular]
   Genes: Slco1a5

1252. Resistance-Nodulation-Cell Division (RND) TCDB:2.A.60.1.14 (reversible)
   Sulfotaurolithocholate [cytoplasm] + Reduced Glutathione [extracellular] + Bicarbonate [extracellular] + 4.25662 prot_Q99K89 [cytoplasm] => Sulfotaurolithocholate [extracellular] + Reduced Glutathione [cytoplasm] + Bicarbonate [cytoplasm]
   Genes: Slco1a5

1253. HMR 9621
   Sulfotaurolithocholate [extracellular] + Sodium [extracellular] + 1.22203 prot_Q9CXB2 [cytoplasm] => Sulfotaurolithocholate [cytoplasm] + Sodium [cytoplasm]
   Genes: Slc10a6

1254. Resistance-Nodulation-Cell Division (RND) TCDB:2.A.60.1.14
   Sulfotaurolithocholate [extracellular] + Reduced Glutathione [cytoplasm] + Bicarbonate [cytoplasm] + 4.25662 prot_Q99K89 [cytoplasm] => Sulfotaurolithocholate [cytoplasm] + Reduced Glutathione [extracellular] + Bicarbonate [extracellular]
   Genes: Slco1a5

1255. Resistance-Nodulation-Cell Division (RND) TCDB:2.A.60.1.14 (reversible)
   Reduced Glutathione [extracellular] + Bicarbonate [extracellular] + 4.25662 prot_Q99K89 [cytoplasm] + L-Thyroxine [cytoplasm] => Reduced Glutathione [cytoplasm] + Bicarbonate [cytoplasm] + L-Thyroxine [extracellular]
   Genes: Slco1a5

1256. Resistance-Nodulation-Cell Division (RND) TCDB:2.A.60.1.14
   Reduced Glutathione [cytoplasm] + Bicarbonate [cytoplasm] + 4.25662 prot_Q99K89 [cytoplasm] + Taurochenodeoxycholate [extracellular] => Reduced Glutathione [extracellular] + Bicarbonate [extracellular] + Taurochenodeoxycholate [cytoplasm]
   Genes: Slco1a5

1257. Resistance-Nodulation-Cell Division (RND) TCDB:2.A.60.1.14 (reversible)
   Reduced Glutathione [extracellular] + Bicarbonate [extracellular] + 4.25662 prot_Q99K89 [cytoplasm] + 3,3,5-Triiodo-L-Thyronine [cytoplasm] => Reduced Glutathione [cytoplasm] + Bicarbonate [cytoplasm] + 3,3,5-Triiodo-L-Thyronine [extracellular]
   Genes: Slco1a5

1258. Resistance-Nodulation-Cell Division (RND) TCDB:2.A.60.1.14
   Ursodeoxycholate [extracellular] + Reduced Glutathione [cytoplasm] + Bicarbonate [cytoplasm] + 4.25662 prot_Q99K89 [cytoplasm] => Ursodeoxycholate [cytoplasm] + Reduced Glutathione [extracellular] + Bicarbonate [extracellular]
   Genes: Slco1a5

1259. Transport of Bile Acid, Ursodeoxycholate, Active Transport
   Ursodeoxycholate [cytoplasm] + ATP [cytoplasm] + H2O [cytoplasm] + 29.0713 prot_Q9CVX4 [cytoplasm] => Ursodeoxycholate [extracellular] + ADP [cytoplasm] + H+ [cytoplasm] + Orthophosphate [cytoplasm]
   Genes: Abcc3

1260. Ursodeoxycholic acid transport via sodium cotransport
   Ursodeoxycholate [extracellular] + 2 Sodium [extracellular] + 2484.76 prot_A0A8V5KH54 [cytoplasm] => Ursodeoxycholate [cytoplasm] + 2 Sodium [cytoplasm]
   Genes: Slc10a1

1261. Transport of Bile Acid, Ursodeoxycholate, Active Transport
   Ursodeoxycholate [cytoplasm] + ATP [cytoplasm] + H2O [cytoplasm] + 1954.4 prot_Q9JL39 [cytoplasm] => Ursodeoxycholate [extracellular] + ADP [cytoplasm] + H+ [cytoplasm] + Orthophosphate [cytoplasm]
   Genes: Abcb11

1262. Ursodeoxycholic acid transport via sodium cotransport
   Ursodeoxycholate [extracellular] + 2 Sodium [extracellular] + 52.7266 prot_P70172 [cytoplasm] => Ursodeoxycholate [cytoplasm] + 2 Sodium [cytoplasm]
   Genes: Slc10a2

1263. Transport of Bile Acid, Ursodeoxycholate, Active Transport
   Ursodeoxycholate [cytoplasm] + ATP [cytoplasm] + H2O [cytoplasm] + 37.9473 prot_Q9JL42 [cytoplasm] => Ursodeoxycholate [extracellular] + ADP [cytoplasm] + H+ [cytoplasm] + Orthophosphate [cytoplasm]
   Genes: Abcc2

1264. Ursodeoxycholic acid transport via bicarbonate countertransport
   Ursodeoxycholate [extracellular] + Bicarbonate [cytoplasm] + 3.6889 prot_A0A0N4SUN2 [cytoplasm] => Ursodeoxycholate [cytoplasm] + Bicarbonate [extracellular]
   Genes: Slco1b2

1265. Transport of Bile Acid, Ursodeoxycholate, Active Transport
   Ursodeoxycholate [cytoplasm] + ATP [cytoplasm] + H2O [cytoplasm] + 272.809 prot_E9Q236 [cytoplasm] => Ursodeoxycholate [extracellular] + ADP [cytoplasm] + H+ [cytoplasm] + Orthophosphate [cytoplasm]
   Genes: Abcc4

1266. Ursodeoxycholic acid transport via bicarbonate countertransport
   Ursodeoxycholate [extracellular] + Bicarbonate [cytoplasm] + 0.0292857 prot_Q8BZU3 [cytoplasm] => Ursodeoxycholate [cytoplasm] + Bicarbonate [extracellular]
   Genes: Slco2b1

1267. Ursodeoxycholic acid transport via bicarbonate countertransport (reversible)
   Ursodeoxycholate [cytoplasm] + Bicarbonate [extracellular] + 3.6889 prot_A0A0N4SUN2 [cytoplasm] => Ursodeoxycholate [extracellular] + Bicarbonate [cytoplasm]
   Genes: Slco1b2

1268. Ursodeoxycholic acid transport via bicarbonate countertransport
   Ursodeoxycholate [extracellular] + Bicarbonate [cytoplasm] + 30.4622 prot_Q80WK2 [cytoplasm] => Ursodeoxycholate [cytoplasm] + Bicarbonate [extracellular]
   Genes: Slc51b

1269. Ursodeoxycholic acid transport via bicarbonate countertransport (reversible)
   Ursodeoxycholate [cytoplasm] + Bicarbonate [extracellular] + 0.0292857 prot_Q8BZU3 [cytoplasm] => Ursodeoxycholate [extracellular] + Bicarbonate [cytoplasm]
   Genes: Slco2b1

1270. Ursodeoxycholic acid transport via bicarbonate countertransport
   Ursodeoxycholate [extracellular] + Bicarbonate [cytoplasm] + 4.98888 prot_Q8R000 [cytoplasm] => Ursodeoxycholate [cytoplasm] + Bicarbonate [extracellular]
   Genes: Slc51a

1271. Ursodeoxycholic acid transport via bicarbonate countertransport (reversible)
   Ursodeoxycholate [cytoplasm] + Bicarbonate [extracellular] + 30.4622 prot_Q80WK2 [cytoplasm] => Ursodeoxycholate [extracellular] + Bicarbonate [cytoplasm]
   Genes: Slc51b

1272. Resistance-Nodulation-Cell Division (RND) TCDB:2.A.60.1.14
   Ursodeoxycholate [extracellular] + Glutathionyl-Leuc4 [cytoplasm] + Bicarbonate [cytoplasm] + 1459.8 prot_Q99K89 [cytoplasm] => Ursodeoxycholate [cytoplasm] + Glutathionyl-Leuc4 [extracellular] + Bicarbonate [extracellular]
   Genes: Slco1a5

1273. Ursodeoxycholic acid transport via bicarbonate countertransport (reversible)
   Ursodeoxycholate [cytoplasm] + Bicarbonate [extracellular] + 4.98888 prot_Q8R000 [cytoplasm] => Ursodeoxycholate [extracellular] + Bicarbonate [cytoplasm]
   Genes: Slc51a

1274. Resistance-Nodulation-Cell Division (RND) TCDB:2.A.60.1.14
   Ursodeoxycholate [extracellular] + 1-(S-Glutathionyl)-2,4-Dinitrobenzene [cytoplasm] + Bicarbonate [cytoplasm] + 0.567566 prot_Q99K89 [cytoplasm] => Ursodeoxycholate [cytoplasm] + 1-(S-Glutathionyl)-2,4-Dinitrobenzene [extracellular] + Bicarbonate [extracellular]
   Genes: Slco1a5

1275. Bicarbonate transport (Na/HCO3 1:3 cotransport)
   3 Bicarbonate [extracellular] + Sodium [extracellular] + 3.60236 prot_D3YVG0 [cytoplasm] => 3 Bicarbonate [cytoplasm] + Sodium [cytoplasm]
   Genes: Slc4a5

1276. Coprostanol transport via bicarbonate countertransport
   Coprostanol [extracellular] + Bicarbonate [cytoplasm] + 3.6889 prot_A0A0N4SUN2 [cytoplasm] => Coprostanol [cytoplasm] + Bicarbonate [extracellular]
   Genes: Slco1b2

1277. Coprostanol ABC bile acid transporter
   ATP [cytoplasm] + Coprostanol [cytoplasm] + H2O [cytoplasm] + 9.13427 prot_Q9CVX4 [cytoplasm] => ADP [cytoplasm] + Coprostanol [extracellular] + H+ [cytoplasm] + Orthophosphate [cytoplasm]
   Genes: Abcc3

1278. Coprostanol transport via sodium cotransport
   Coprostanol [extracellular] + 2 Sodium [extracellular] + 1309.53 prot_A0A8V5KH54 [cytoplasm] => Coprostanol [cytoplasm] + 2 Sodium [cytoplasm]
   Genes: Slc10a1

1279. Coprostanol ABC bile acid transporter
   ATP [cytoplasm] + Coprostanol [cytoplasm] + H2O [cytoplasm] + 1019.69 prot_Q9JL39 [cytoplasm] => ADP [cytoplasm] + Coprostanol [extracellular] + H+ [cytoplasm] + Orthophosphate [cytoplasm]
   Genes: Abcb11

1280. Coprostanol transport via sodium cotransport
   Coprostanol [extracellular] + 2 Sodium [extracellular] + 15.2239 prot_P70172 [cytoplasm] => Coprostanol [cytoplasm] + 2 Sodium [cytoplasm]
   Genes: Slc10a2

1281. Coprostanol ABC bile acid transporter
   ATP [cytoplasm] + Coprostanol [cytoplasm] + H2O [cytoplasm] + 13.569 prot_Q9JL42 [cytoplasm] => ADP [cytoplasm] + Coprostanol [extracellular] + H+ [cytoplasm] + Orthophosphate [cytoplasm]
   Genes: Abcc2

1282. Coprostanol transport via bicarbonate countertransport
   Coprostanol [extracellular] + Bicarbonate [cytoplasm] + 0.0292857 prot_Q8BZU3 [cytoplasm] => Coprostanol [cytoplasm] + Bicarbonate [extracellular]
   Genes: Slco2b1

1283. Coprostanol ABC bile acid transporter
   ATP [cytoplasm] + Coprostanol [cytoplasm] + H2O [cytoplasm] + 168.807 prot_E9Q236 [cytoplasm] => ADP [cytoplasm] + Coprostanol [extracellular] + H+ [cytoplasm] + Orthophosphate [cytoplasm]
   Genes: Abcc4

1284. Coprostanol transport via bicarbonate countertransport
   Coprostanol [extracellular] + Bicarbonate [cytoplasm] + 23.9231 prot_Q80WK2 [cytoplasm] => Coprostanol [cytoplasm] + Bicarbonate [extracellular]
   Genes: Slc51b

1285. Coprostanol transport via bicarbonate countertransport (reversible)
   Coprostanol [cytoplasm] + Bicarbonate [extracellular] + 3.6889 prot_A0A0N4SUN2 [cytoplasm] => Coprostanol [extracellular] + Bicarbonate [cytoplasm]
   Genes: Slco1b2

1286. Coprostanol transport via bicarbonate countertransport
   Coprostanol [extracellular] + Bicarbonate [cytoplasm] + 4.54407 prot_Q8R000 [cytoplasm] => Coprostanol [cytoplasm] + Bicarbonate [extracellular]
   Genes: Slc51a

1287. Coprostanol transport via bicarbonate countertransport (reversible)
   Coprostanol [cytoplasm] + Bicarbonate [extracellular] + 0.0292857 prot_Q8BZU3 [cytoplasm] => Coprostanol [extracellular] + Bicarbonate [cytoplasm]
   Genes: Slco2b1

1288. Deoxycholic acid 3-sulfate transport via bicarbonate countertransport
   Deoxycholic acid 3-sulfate [extracellular] + Bicarbonate [cytoplasm] + 3.6889 prot_A0A0N4SUN2 [cytoplasm] => Deoxycholic acid 3-sulfate [cytoplasm] + Bicarbonate [extracellular]
   Genes: Slco1b2

1289. Deoxycholic acid 3-sulfate ABC bile acid transporter
   ATP [cytoplasm] + Deoxycholic acid 3-sulfate [cytoplasm] + H2O [cytoplasm] + 2.70501 prot_Q9CVX4 [cytoplasm] => ADP [cytoplasm] + Deoxycholic acid 3-sulfate [extracellular] + H+ [cytoplasm] + Orthophosphate [cytoplasm]
   Genes: Abcc3

1290. Deoxycholic acid 3-sulfate transport via bicarbonate countertransport
   Deoxycholic acid 3-sulfate [extracellular] + Bicarbonate [cytoplasm] + 0.0292857 prot_Q8BZU3 [cytoplasm] => Deoxycholic acid 3-sulfate [cytoplasm] + Bicarbonate [extracellular]
   Genes: Slco2b1

1291. Deoxycholic acid 3-sulfate ABC bile acid transporter
   ATP [cytoplasm] + Deoxycholic acid 3-sulfate [cytoplasm] + H2O [cytoplasm] + 89.8106 prot_E9Q236 [cytoplasm] => ADP [cytoplasm] + Deoxycholic acid 3-sulfate [extracellular] + H+ [cytoplasm] + Orthophosphate [cytoplasm]
   Genes: Abcc4

1292. Deoxycholic acid 3-sulfate ABC bile acid transporter
   ATP [cytoplasm] + Deoxycholic acid 3-sulfate [cytoplasm] + H2O [cytoplasm] + 5.34047 prot_Q9JL42 [cytoplasm] => ADP [cytoplasm] + Deoxycholic acid 3-sulfate [extracellular] + H+ [cytoplasm] + Orthophosphate [cytoplasm]
   Genes: Abcc2

1293. Deoxycholic acid 3-sulfate ABC bile acid transporter
   ATP [cytoplasm] + Deoxycholic acid 3-sulfate [cytoplasm] + H2O [cytoplasm] + 2.79934 prot_A0A0N4SWA2 [cytoplasm] => ADP [cytoplasm] + Deoxycholic acid 3-sulfate [extracellular] + H+ [cytoplasm] + Orthophosphate [cytoplasm]
   Genes: Abcg2

1294. Deoxycholic acid 3-sulfate transport via bicarbonate countertransport (reversible)
   Deoxycholic acid 3-sulfate [cytoplasm] + Bicarbonate [extracellular] + 3.6889 prot_A0A0N4SUN2 [cytoplasm] => Deoxycholic acid 3-sulfate [extracellular] + Bicarbonate [cytoplasm]
   Genes: Slco1b2

1295. Dehydroepiandrosterone sulfate transport via bicarbonate countertransport
   3Beta-Hydroxyandrost-5-En-17-One 3-Sulfate [extracellular] + Bicarbonate [cytoplasm] + 0.0292857 prot_Q8BZU3 [cytoplasm] => 3Beta-Hydroxyandrost-5-En-17-One 3-Sulfate [cytoplasm] + Bicarbonate [extracellular]
   Genes: Slco2b1

1296. Dhea Transport by ABCa11
   ATP [cytoplasm] + 3Beta-Hydroxyandrost-5-En-17-One 3-Sulfate [cytoplasm] + H2O [cytoplasm] + 62.4551 prot_E9Q236 [cytoplasm] => ADP [cytoplasm] + 3Beta-Hydroxyandrost-5-En-17-One 3-Sulfate [extracellular] + H+ [cytoplasm] + Orthophosphate [cytoplasm]
   Genes: Abcc4

1297. Dehydroepiandrosterone sulfate transport via bicarbonate countertransport
   3Beta-Hydroxyandrost-5-En-17-One 3-Sulfate [extracellular] + Bicarbonate [cytoplasm] + 219.258 prot_Q99K89 [cytoplasm] => 3Beta-Hydroxyandrost-5-En-17-One 3-Sulfate [cytoplasm] + Bicarbonate [extracellular]
   Genes: Slco1a5

1298. Dehydroepiandrosterone sulfate transport via bicarbonate countertransport (reversible)
   3Beta-Hydroxyandrost-5-En-17-One 3-Sulfate [cytoplasm] + Bicarbonate [extracellular] + 0.0292857 prot_Q8BZU3 [cytoplasm] => 3Beta-Hydroxyandrost-5-En-17-One 3-Sulfate [extracellular] + Bicarbonate [cytoplasm]
   Genes: Slco2b1

1299. Dehydroepiandrosterone sulfate transport via bicarbonate countertransport
   3Beta-Hydroxyandrost-5-En-17-One 3-Sulfate [extracellular] + Bicarbonate [cytoplasm] + 3.6889 prot_A0A0N4SUN2 [cytoplasm] => 3Beta-Hydroxyandrost-5-En-17-One 3-Sulfate [cytoplasm] + Bicarbonate [extracellular]
   Genes: Slco1b2

1300. Dehydroepiandrosterone sulfate transport via bicarbonate countertransport (reversible)
   3Beta-Hydroxyandrost-5-En-17-One 3-Sulfate [cytoplasm] + Bicarbonate [extracellular] + 219.258 prot_Q99K89 [cytoplasm] => 3Beta-Hydroxyandrost-5-En-17-One 3-Sulfate [extracellular] + Bicarbonate [cytoplasm]
   Genes: Slco1a5

1301. HMR 9623
   2-Oxoglutarate [cytoplasm] + 3Beta-Hydroxyandrost-5-En-17-One 3-Sulfate [extracellular] + 0.0383266 prot_A0A3B2WD85 [cytoplasm] => 2-Oxoglutarate [extracellular] + 3Beta-Hydroxyandrost-5-En-17-One 3-Sulfate [cytoplasm]
   Genes: Slc22a7

1302. Transport of 2-Hydroxy-Glutarate, Extracellular, Antiport
   2-Hydroxy-Glutarate [cytoplasm] + 2-Oxoglutarate [extracellular] + 1.66344 prot_O88909 [cytoplasm] => 2-Hydroxy-Glutarate [extracellular] + 2-Oxoglutarate [cytoplasm]
   Genes: Slc22a8

1303. Transport of 2-Hydroxy-Glutarate, Extracellular, Antiport (reversible)
   2-Hydroxy-Glutarate [extracellular] + 2-Oxoglutarate [cytoplasm] + 1.66344 prot_O88909 [cytoplasm] => 2-Hydroxy-Glutarate [cytoplasm] + 2-Oxoglutarate [extracellular]
   Genes: Slc22a8

1304. Transport of 2-Hydroxy-Glutarate, Extracellular
   2-Hydroxy-Glutarate [cytoplasm] => 2-Hydroxy-Glutarate [extracellular]

1305. Transport of 2-Oxoadipate by Alpha-Ketoglutarate Antiport
   2-Oxoadipate [cytoplasm] + 2-Oxoglutarate [extracellular] => 2-Oxoadipate [extracellular] + 2-Oxoglutarate [cytoplasm]

1306. Transport of 2-Oxoadipate by Alpha-Ketoglutarate Antiport (reversible)
   2-Oxoadipate [extracellular] + 2-Oxoglutarate [cytoplasm] => 2-Oxoadipate [cytoplasm] + 2-Oxoglutarate [extracellular]

1307. Transport of 3-Hydroxy-Glutarate, Extracellular, Antiport
   3-Hydroxy-Glutarate [cytoplasm] + 2-Oxoglutarate [extracellular] + 1.66344 prot_O88909 [cytoplasm] => 3-Hydroxy-Glutarate [extracellular] + 2-Oxoglutarate [cytoplasm]
   Genes: Slc22a8

1308. Transport of 3-Hydroxy-Glutarate, Extracellular, Antiport (reversible)
   3-Hydroxy-Glutarate [extracellular] + 2-Oxoglutarate [cytoplasm] + 1.66344 prot_O88909 [cytoplasm] => 3-Hydroxy-Glutarate [cytoplasm] + 2-Oxoglutarate [extracellular]
   Genes: Slc22a8

1309. Transport of 3-Hydroxy-Glutarate, Extracellular
   3-Hydroxy-Glutarate [cytoplasm] => 3-Hydroxy-Glutarate [extracellular]

1310. AKG transport via sodium symport
   2-Oxoglutarate [extracellular] + 3 Sodium [extracellular] + 41.2044 prot_Q91Y63 [cytoplasm] => 2-Oxoglutarate [cytoplasm] + 3 Sodium [cytoplasm]
   Genes: Slc13a3

1311. AKG transport via sodium symport (reversible)
   2-Oxoglutarate [cytoplasm] + 3 Sodium [cytoplasm] + 41.2044 prot_Q91Y63 [cytoplasm] => 2-Oxoglutarate [extracellular] + 3 Sodium [extracellular]
   Genes: Slc13a3

1312. Transport by Oat1/Oat3 into Extracellular Space (reversible)
   5-Hydroxytryptophol [cytoplasm] + 2-Oxoglutarate [extracellular] + 85.4886 prot_Q8VC69 [cytoplasm] => 5-Hydroxytryptophol [extracellular] + 2-Oxoglutarate [cytoplasm]
   Genes: Slc22a6

1313. Transport by Oat1/Oat3 into Extracellular Space
   5-Hydroxytryptophol [extracellular] + 2-Oxoglutarate [cytoplasm] + 85.4886 prot_Q8VC69 [cytoplasm] => 5-Hydroxytryptophol [cytoplasm] + 2-Oxoglutarate [extracellular]
   Genes: Slc22a6

1314. Transport by Oat1/Oat3 into Extracellular Space (reversible)
   5-Hydroxytryptophol [cytoplasm] + 2-Oxoglutarate [extracellular] + 1.66344 prot_O88909 [cytoplasm] => 5-Hydroxytryptophol [extracellular] + 2-Oxoglutarate [cytoplasm]
   Genes: Slc22a8

1315. Transport by Oat1/Oat3 into Extracellular Space
   5-Hydroxytryptophol [extracellular] + 2-Oxoglutarate [cytoplasm] + 1.66344 prot_O88909 [cytoplasm] => 5-Hydroxytryptophol [cytoplasm] + 2-Oxoglutarate [extracellular]
   Genes: Slc22a8

1316. Folate Transport by Oat1 (reversible)
   2-Oxoglutarate [extracellular] + Folate [cytoplasm] + Sodium [cytoplasm] + 79.5338 prot_Q8VC69 [cytoplasm] => 2-Oxoglutarate [cytoplasm] + Folate [extracellular] + Sodium [extracellular]
   Genes: Slc22a6

1317. Folate Transport by Oat1
   2-Oxoglutarate [cytoplasm] + Folate [extracellular] + Sodium [extracellular] + 79.5338 prot_Q8VC69 [cytoplasm] => 2-Oxoglutarate [extracellular] + Folate [cytoplasm] + Sodium [cytoplasm]
   Genes: Slc22a6

1318. Transport of Glutarate, Extracellular, Antiport
   2-Oxoglutarate [extracellular] + Glutarate [cytoplasm] + 1.66344 prot_O88909 [cytoplasm] => 2-Oxoglutarate [cytoplasm] + Glutarate [extracellular]
   Genes: Slc22a8

1319. Transport of Glutarate, Extracellular, Antiport (reversible)
   2-Oxoglutarate [cytoplasm] + Glutarate [extracellular] + 1.66344 prot_O88909 [cytoplasm] => 2-Oxoglutarate [extracellular] + Glutarate [cytoplasm]
   Genes: Slc22a8

1320. Transport of Homovanillate by Oat3
   2-Oxoglutarate [extracellular] + Homovanillate [cytoplasm] + 0.33032 prot_O88909 [cytoplasm] => 2-Oxoglutarate [cytoplasm] + Homovanillate [extracellular]
   Genes: Slc22a8

1321. HMR 9624
   2-Oxoglutarate [cytoplasm] + Estrone 3-Sulfate [extracellular] + 0.0383266 prot_A0A3B2WD85 [cytoplasm] => 2-Oxoglutarate [extracellular] + Estrone 3-Sulfate [cytoplasm]
   Genes: Slc22a7

1322. Transport of Kynurenic Acid (reversible)
   2-Oxoglutarate [extracellular] + Kynurenic Acid [cytoplasm] + 29.9018 prot_Q8VC69 [cytoplasm] => 2-Oxoglutarate [cytoplasm] + Kynurenic Acid [extracellular]
   Genes: Slc22a6

1323. Transport of Homovanillate by Oat3 (reversible)
   2-Oxoglutarate [cytoplasm] + Homovanillate [extracellular] + 0.33032 prot_O88909 [cytoplasm] => 2-Oxoglutarate [extracellular] + Homovanillate [cytoplasm]
   Genes: Slc22a8

1324. Transport of Kynurenic Acid (reversible)
   2-Oxoglutarate [extracellular] + Kynurenic Acid [cytoplasm] + 1.66344 prot_O88909 [cytoplasm] => 2-Oxoglutarate [cytoplasm] + Kynurenic Acid [extracellular]
   Genes: Slc22a8

1325. Transport of Kynurenic Acid
   2-Oxoglutarate [cytoplasm] + Kynurenic Acid [extracellular] + 29.9018 prot_Q8VC69 [cytoplasm] => 2-Oxoglutarate [extracellular] + Kynurenic Acid [cytoplasm]
   Genes: Slc22a6

1326. TCDB:2.A.29.2.4 TCDB:2.A.29.16.1
   2-Oxoglutarate [extracellular] + Sodium [extracellular] + 0.128214 prot_Q80XJ6 [cytoplasm] => 2-Oxoglutarate [cytoplasm] + Sodium [cytoplasm]
   Genes: Slc25a19

1327. Transport of Kynurenic Acid
   2-Oxoglutarate [cytoplasm] + Kynurenic Acid [extracellular] + 1.66344 prot_O88909 [cytoplasm] => 2-Oxoglutarate [extracellular] + Kynurenic Acid [cytoplasm]
   Genes: Slc22a8

1328. TCDB:2.A.29.2.4 TCDB:2.A.29.16.1
   2-Oxoglutarate [extracellular] + Sodium [extracellular] + 17.2077 prot_B6CI26 [cytoplasm] => 2-Oxoglutarate [cytoplasm] + Sodium [cytoplasm]
   Genes: Slc25a21

1329. Major Facilitator(MFS) TCDB:2.A.1.13.1
   2-Oxoglutarate [cytoplasm] + 0.691672 prot_P53986 [cytoplasm] + Pyruvate [extracellular] => 2-Oxoglutarate [extracellular] + Pyruvate [cytoplasm]
   Genes: Slc16a1

1330. Major Facilitator(MFS) TCDB:2.A.1.13.1 (reversible)
   2-Oxoglutarate [extracellular] + 0.691672 prot_P53986 [cytoplasm] + Pyruvate [cytoplasm] => 2-Oxoglutarate [cytoplasm] + Pyruvate [extracellular]
   Genes: Slc16a1

1331. Major Facilitator(MFS) TCDB:2.A.1.13.1 (reversible)
   Acetate [extracellular] + 2-Oxoglutarate [cytoplasm] + 0.920259 prot_P53986 [cytoplasm] => Acetate [cytoplasm] + 2-Oxoglutarate [extracellular]
   Genes: Slc16a1

1332. Acetate reversible transport via proton symport (reversible)
   Acetate [cytoplasm] + H+ [cytoplasm] => Acetate [extracellular] + H+ [extracellular]

1333. Acetate reversible transport via proton symport
   Acetate [extracellular] + H+ [extracellular] => Acetate [cytoplasm] + H+ [cytoplasm]

1334. Major Facilitator(MFS) TCDB:2.A.1.13.1 (reversible)
   Acetate [cytoplasm] + Acetoacetate [extracellular] + 1.04803 prot_P53986 [cytoplasm] => Acetate [extracellular] + Acetoacetate [cytoplasm]
   Genes: Slc16a1

1335. Active transport
   Acetate [extracellular] + Sodium [extracellular] => Acetate [cytoplasm] + Sodium [cytoplasm]

1336. Major Facilitator(MFS) TCDB:2.A.1.13.1 (reversible)
   2-Hydroxybutyrate [extracellular] + Acetate [cytoplasm] + 1.04803 prot_P53986 [cytoplasm] => 2-Hydroxybutyrate [cytoplasm] + Acetate [extracellular]
   Genes: Slc16a1

1337. 2 hydroxybutyrate cotransport with proton (reversible)
   2-Hydroxybutyrate [cytoplasm] + H+ [cytoplasm] + 2.62292 prot_Q3TMA0 [cytoplasm] => 2-Hydroxybutyrate [extracellular] + H+ [extracellular]
   Genes: Slc16a3

1338. 2 hydroxybutyrate cotransport with proton
   2-Hydroxybutyrate [extracellular] + H+ [extracellular] + 2.62292 prot_Q3TMA0 [cytoplasm] => 2-Hydroxybutyrate [cytoplasm] + H+ [cytoplasm]
   Genes: Slc16a3

1339. 2 hydroxybutyrate cotransport with proton (reversible)
   2-Hydroxybutyrate [cytoplasm] + H+ [cytoplasm] + 2.42579 prot_O70451 [cytoplasm] => 2-Hydroxybutyrate [extracellular] + H+ [extracellular]
   Genes: Slc16a7

1340. 2 hydroxybutyrate cotransport with proton
   2-Hydroxybutyrate [extracellular] + H+ [extracellular] + 2.42579 prot_O70451 [cytoplasm] => 2-Hydroxybutyrate [cytoplasm] + H+ [cytoplasm]
   Genes: Slc16a7

1341. 2 hydroxybutyrate cotransport with proton (reversible)
   2-Hydroxybutyrate [cytoplasm] + H+ [cytoplasm] + 1.55007 prot_P53986 [cytoplasm] => 2-Hydroxybutyrate [extracellular] + H+ [extracellular]
   Genes: Slc16a1

1342. 2 hydroxybutyrate cotransport with proton
   2-Hydroxybutyrate [extracellular] + H+ [extracellular] + 1.55007 prot_P53986 [cytoplasm] => 2-Hydroxybutyrate [cytoplasm] + H+ [cytoplasm]
   Genes: Slc16a1

1343. Major Facilitator(MFS) TCDB:2.A.1.13.1 (reversible)
   2-Hydroxybutyrate [cytoplasm] + Acetoacetate [extracellular] + 1.16513 prot_P53986 [cytoplasm] => 2-Hydroxybutyrate [extracellular] + Acetoacetate [cytoplasm]
   Genes: Slc16a1

1344. Major Facilitator(MFS) TCDB:2.A.1.13.1
   2-Hydroxybutyrate [extracellular] + Acetoacetate [cytoplasm] + 1.16513 prot_P53986 [cytoplasm] => 2-Hydroxybutyrate [cytoplasm] + Acetoacetate [extracellular]
   Genes: Slc16a1

1345. Major Facilitator(MFS) TCDB:2.A.1.13.1
   2-Hydroxybutyrate [cytoplasm] + 0.691672 prot_P53986 [cytoplasm] + Pyruvate [extracellular] => 2-Hydroxybutyrate [extracellular] + Pyruvate [cytoplasm]
   Genes: Slc16a1

1346. Major Facilitator(MFS) TCDB:2.A.1.13.1 (reversible)
   2-Hydroxybutyrate [extracellular] + 0.691672 prot_P53986 [cytoplasm] + Pyruvate [cytoplasm] => 2-Hydroxybutyrate [cytoplasm] + Pyruvate [extracellular]
   Genes: Slc16a1

1347. Major Facilitator(MFS) TCDB:2.A.1.13.1
   2-Hydroxybutyrate [cytoplasm] + Acetate [extracellular] + 1.04803 prot_P53986 [cytoplasm] => 2-Hydroxybutyrate [extracellular] + Acetate [cytoplasm]
   Genes: Slc16a1

1348. Major Facilitator(MFS) TCDB:2.A.1.13.1 (reversible)
   2-Hydroxybutyrate [extracellular] + Formate [cytoplasm] + 1.55007 prot_P53986 [cytoplasm] => 2-Hydroxybutyrate [cytoplasm] + Formate [extracellular]
   Genes: Slc16a1

1349. Major Facilitator(MFS) TCDB:2.A.1.13.1
   2-Hydroxybutyrate [cytoplasm] + Formate [extracellular] + 1.55007 prot_P53986 [cytoplasm] => 2-Hydroxybutyrate [extracellular] + Formate [cytoplasm]
   Genes: Slc16a1

1350. Major Facilitator(MFS) TCDB:2.A.1.13.1 (reversible)
   2-Hydroxybutyrate [extracellular] + Propionate [cytoplasm] + 1.55007 prot_P53986 [cytoplasm] => 2-Hydroxybutyrate [cytoplasm] + Propionate [extracellular]
   Genes: Slc16a1

1351. Major Facilitator(MFS) TCDB:2.A.1.13.1
   2-Hydroxybutyrate [cytoplasm] + Propionate [extracellular] + 1.55007 prot_P53986 [cytoplasm] => 2-Hydroxybutyrate [extracellular] + Propionate [cytoplasm]
   Genes: Slc16a1

1352. Major Facilitator(MFS) TCDB:2.A.1.13.1 (reversible)
   2-Hydroxybutyrate [extracellular] + (S)-Lactate [cytoplasm] + 1.55007 prot_P53986 [cytoplasm] => 2-Hydroxybutyrate [cytoplasm] + (S)-Lactate [extracellular]
   Genes: Slc16a1

1353. Major Facilitator(MFS) TCDB:2.A.1.13.1
   2-Hydroxybutyrate [cytoplasm] + (S)-Lactate [extracellular] + 1.55007 prot_P53986 [cytoplasm] => 2-Hydroxybutyrate [extracellular] + (S)-Lactate [cytoplasm]
   Genes: Slc16a1

1354. Major Facilitator(MFS) TCDB:2.A.1.13.1 (reversible)
   2-Hydroxybutyrate [extracellular] + Butyrate [cytoplasm] + 1.55007 prot_P53986 [cytoplasm] => 2-Hydroxybutyrate [cytoplasm] + Butyrate [extracellular]
   Genes: Slc16a1

1355. Major Facilitator(MFS) TCDB:2.A.1.13.1
   2-Hydroxybutyrate [cytoplasm] + Butyrate [extracellular] + 1.55007 prot_P53986 [cytoplasm] => 2-Hydroxybutyrate [extracellular] + Butyrate [cytoplasm]
   Genes: Slc16a1